One subsystem of Rhodosporidium toruloides-GEM_v1.3.0 (SysBioChalmers/MESBcourse), a genome-scale metabolic model of Rhodotorula toruloides NP11: 10 reactions and 8 genes.
The model file names no subsystems; reactions are grouped by the subsystem or pathway that their identifiers have in BiGG, VMH, KEGG or MetaCyc, so a group may be only a fragment of its pathway.

1. acetyl-Coa carboxylase, EC 6.3.4.14, 6.4.1.2
   2.26755 prot_M7XLR4 [cytoplasm] + acetyl-CoA [mitochondrion] + ATP [mitochondrion] + bicarbonate [mitochondrion] -> ADP [mitochondrion] + H+ [mitochondrion] + malonyl-CoA [mitochondrion] + phosphate [mitochondrion]
   Genes: RHTO_02004
   Note: Included by getModelFromHomology

2. acetyl-CoA carboxylase, reaction, EC 6.3.4.14
   16.3406 prot_M7WSJ0 + 55.4905 prot_M7XLR4 + acetyl-CoA + ATP + bicarbonate -> ADP + H+ + malonyl-CoA + phosphate  (cytoplasm)
   Genes: RHTO_02161 and RHTO_02004
   Note: Identified from homology to Yarrowia lipolytica

3. fatty-acyl-CoA synthase (n-C16:0CoA), EC 2.3.1.86
   0.110723 prot_M7WSW5 + 0.256406 prot_M7XM89 + acetyl-CoA + 21 H+ + 7 malonyl-CoA + 14 NADPH -> 7 CO2 + 7 CoA + 7 H2O + 14 NADP(+) + palmitoyl-CoA  (cytoplasm)
   Genes: RHTO_02032 and RHTO_02139
   Note: Included by getModelFromHomology

4. fatty-acyl-CoA synthase (n-C18:0CoA), EC 2.3.1.86
   0.110723 prot_M7WSW5 + 0.256406 prot_M7XM89 + acetyl-CoA + 24 H+ + 8 malonyl-CoA + 16 NADPH -> 8 CO2 + 8 CoA + 8 H2O + 16 NADP(+) + stearoyl-CoA  (cytoplasm)
   Genes: RHTO_02032 and RHTO_02139
   Note: Included by getModelFromHomology

5. fatty-acid--CoA ligase (palmitate), endoplasmic reticulum membrane
   1.29874 prot_M7X6B9 [cytoplasm] + CoA [endoplasmic reticulum membrane] + ATP [endoplasmic reticulum membrane] + palmitate [endoplasmic reticulum membrane] -> palmitoyl-CoA [endoplasmic reticulum membrane] + AMP [endoplasmic reticulum membrane] + diphosphate [endoplasmic reticulum membrane]
   Genes: RHTO_00058

6. fatty-acid--CoA ligase (palmitate), endoplasmic reticulum membrane
   1.22318 prot_M7WNY8 [cytoplasm] + CoA [endoplasmic reticulum membrane] + ATP [endoplasmic reticulum membrane] + palmitate [endoplasmic reticulum membrane] -> palmitoyl-CoA [endoplasmic reticulum membrane] + AMP [endoplasmic reticulum membrane] + diphosphate [endoplasmic reticulum membrane]
   Genes: RHTO_04350

7. fatty-acid--CoA ligase (palmitate), lipid particle
   1.29874 prot_M7X6B9 [cytoplasm] + CoA [lipid particle] + ATP [lipid particle] + palmitate [lipid particle] -> diphosphate [lipid particle] + AMP [lipid particle] + palmitoyl-CoA [lipid particle]
   Genes: RHTO_00058

8. fatty-acid--CoA ligase (palmitate), lipid particle
   1.22318 prot_M7WNY8 [cytoplasm] + CoA [lipid particle] + ATP [lipid particle] + palmitate [lipid particle] -> diphosphate [lipid particle] + AMP [lipid particle] + palmitoyl-CoA [lipid particle]
   Genes: RHTO_04350

9. fatty-acid--CoA ligase (palmitate), peroxisome
   3.39688 prot_M7X383 [cytoplasm] + ATP [peroxisome] + CoA [peroxisome] + palmitate [peroxisome] -> AMP [peroxisome] + diphosphate [peroxisome] + palmitoyl-CoA [peroxisome]
   Genes: RHTO_04941

10. fatty-acid--CoA ligase (palmitate), peroxisome
   2.50445 prot_M7WW26 [cytoplasm] + ATP [peroxisome] + CoA [peroxisome] + palmitate [peroxisome] -> AMP [peroxisome] + diphosphate [peroxisome] + palmitoyl-CoA [peroxisome]
   Genes: RHTO_04957

Genes: RHTO_02004, RHTO_02161, RHTO_02032, RHTO_02139, RHTO_00058, RHTO_04350, RHTO_04941, RHTO_04957

Subsystem: Fatty acid biosynthesis